Carbon metabolism - Thermoclostridium stercorarium subsp. stercorarium DSM 8532
KEGG pathway csd01200
Organism: Thermoclostridium stercorarium subsp. stercorarium DSM 8532 (Prokaryotes > Bacteria > Clostridia > Thermoclostridium)
The steps and any description are KEGG's general ones. This genome's genes are matched to them by orthology.
Class: Pathway map

Carbon metabolism is the most basic aspect of life. This map presents an overall view of central carbon metabolism, where the number of carbons is shown for each compound denoted by a circle, excluding a cofactor (CoA, CoM, THF, or THMPT) that is replaced by an asterisk. The map contains carbon utilization pathways of glycolysis (map00010), pentose phosphate pathway (map00030), and citrate cycle (map00020), and six known carbon fixation pathways (map00710 and map00720) as well as some pathways of methane metabolism (map00680). The six carbon fixation pathways are: (1) reductive pentose phosphate cycle (Calvin cycle) in plants and cyanobacteria that perform oxygenic photosynthesis, (2) reductive citrate cycle in photosynthetic green sulfur bacteria and some chemolithoautotrophs, (3) 3-hydroxypropionate bi-cycle in photosynthetic green nonsulfur bacteria, two variants of 4-hydroxybutyrate pathways in Crenarchaeota called (4) hydroxypropionate-hydroxybutyrate cycle and (5) dicarboxylate-hydroxybutyrate cycle, and (6) reductive acetyl-CoA pathway in methanogenic bacteria.

Glycolysis (Embden-Meyerhof pathway), glucose => pyruvate (module M00001, complete in this genome)
Step 1: alpha-D-Glucose => alpha-D-Glucose 6-phosphate. ATP + alpha-D-Glucose <=> ADP + alpha-D-Glucose 6-phosphate (R01786, EC 2.7.1.2). Catalysed by glucokinase: glk (Clst_0277).
Step 2: alpha-D-Glucose 6-phosphate <=> D-Fructose 6-phosphate (R13199, EC 5.3.1.9). Catalysed by glucose-6-phosphate isomerase: gpi (Clst_1053).
Step 3: D-Fructose 6-phosphate => D-Fructose 1,6-bisphosphate. ATP + D-Fructose 6-phosphate <=> ADP + D-Fructose 1,6-bisphosphate (R00756, EC 2.7.1.11). Catalysed by 6-phosphofructokinase 1: pfk1 (Clst_1437); ATP-dependent phosphofructokinase / diphosphate-dependent phosphofructokinase: pfk (Clst_0642), pfk2 (Clst_2032).
Step 4: D-Fructose 1,6-bisphosphate <=> Glycerone phosphate + D-Glyceraldehyde 3-phosphate (R01068, EC 4.1.2.13). Catalysed by fructose-bisphosphate aldolase, class II: fba (Clst_0927).
Step 5: Glycerone phosphate <=> D-Glyceraldehyde 3-phosphate. D-Glyceraldehyde 3-phosphate <=> Glycerone phosphate (R01015, EC 5.3.1.1). Catalysed by triosephosphate isomerase (TIM): tpi (Clst_1986).
Step 6: D-Glyceraldehyde 3-phosphate <=> 3-Phospho-D-glyceroyl phosphate. D-Glyceraldehyde 3-phosphate + Orthophosphate + NAD+ <=> 3-Phospho-D-glyceroyl phosphate + NADH + H+ (R01061, EC 1.2.1.12). Catalysed by glyceraldehyde 3-phosphate dehydrogenase (phosphorylating): gap (Clst_1988).
Step 7: 3-Phospho-D-glyceroyl phosphate <=> 3-Phospho-D-glycerate. ATP + 3-Phospho-D-glycerate <=> ADP + 3-Phospho-D-glyceroyl phosphate (R01512, EC 2.7.2.3). Catalysed by phosphoglycerate kinase: pgk (Clst_1987).
Step 8: 3-Phospho-D-glycerate <=> 2-Phospho-D-glycerate. 2-Phospho-D-glycerate <=> 3-Phospho-D-glycerate (R01518, EC 5.4.2.11, 5.4.2.12). Catalysed by 2,3-bisphosphoglycerate-dependent phosphoglycerate mutase: pgm1 (Clst_0422); 2,3-bisphosphoglycerate-independent phosphoglycerate mutase: pgm4 (Clst_1985); 2,3-bisphosphoglycerate-independent phosphoglycerate mutase: pgm2 (Clst_0600).
Step 9: 2-Phospho-D-glycerate <=> Phosphoenolpyruvate. 2-Phospho-D-glycerate <=> Phosphoenolpyruvate + H2O (R00658, EC 4.2.1.11). Catalysed by enolase 1/2/3: eno (Clst_2054).
Step 10: Phosphoenolpyruvate => Pyruvate. ATP + Pyruvate <=> ADP + Phosphoenolpyruvate (R00200, EC 2.7.1.40). Catalysed by pyruvate kinase: pyk (Clst_2229).

Glycine cleavage system (module M00621, complete in this genome)
Step 1: Glycine + Lipoylprotein <=> [Protein]-S8-aminomethyldihydrolipoyllysine + CO2 (R03425, EC 1.4.4.2). Catalysed by glycine cleavage system P protein (glycine dehydrogenase) subunit 1: Clst_0945; glycine cleavage system P protein (glycine dehydrogenase) subunit 2: Clst_0946.
Step 2: [Protein]-S8-aminomethyldihydrolipoyllysine + Tetrahydrofolate <=> Dihydrolipoylprotein + 5,10-Methylenetetrahydrofolate + Ammonia (R04125, EC 2.1.2.10). Catalysed by glycine cleavage system T protein (aminomethyltransferase): Clst_0943.
Step 3: Dihydrolipoylprotein => Lipoylprotein. Dihydrolipoylprotein + NAD+ <=> Lipoylprotein + NADH + H+ (R03815, EC 1.8.1.4). Catalysed by dihydrolipoyl dehydrogenase: pdhD (Clst_0829).
Step 4: From the substrate of step 2: Glycine + Tetrahydrofolate => Ammonia + 5,10-Methylenetetrahydrofolate. Glycine + Tetrahydrofolate + NAD+ <=> 5,10-Methylenetetrahydrofolate + Ammonia + CO2 + NADH + H+ (R01221, EC 1.4.1.27). Catalysed by glycine cleavage system P protein (glycine dehydrogenase) subunit 1: Clst_0945; glycine cleavage system P protein (glycine dehydrogenase) subunit 2: Clst_0946; dihydrolipoyl dehydrogenase: pdhD; glycine cleavage system T protein (aminomethyltransferase): Clst_0943; glycine cleavage system H protein: Clst_0944.

Citrate cycle, first carbon oxidation, oxaloacetate => 2-oxoglutarate (module M00010, complete in this genome)
Step 1: Oxaloacetate + Acetyl-CoA <=> Citrate. Citrate + CoA <=> Acetyl-CoA + H2O + Oxaloacetate (R00351, EC 2.3.3.1, 2.3.3.5). Catalysed by citrate synthase: gltA1 (Clst_1094), gltA2 (Clst_2252).
Step 2: Citrate => Isocitrate. Citrate <=> cis-Aconitate + H2O (R01325, EC 4.2.1.3). Catalysed by aconitate hydratase: acnA (Clst_0730). Then: Isocitrate <=> cis-Aconitate + H2O (R01900, EC 4.2.1.3). Catalysed by aconitate hydratase: acnA. Alternatively: Citrate <=> Isocitrate (R01324, EC 4.2.1.3). Catalysed by aconitate hydratase: acnA.
Step 3: Isocitrate => 2-Oxoglutarate. Isocitrate + NADP+ <=> Oxalosuccinate + NADPH + H+ (R01899, EC 1.1.1.42). Catalysed by isocitrate dehydrogenase: icd (Clst_0731). Then: Oxalosuccinate <=> 2-Oxoglutarate + CO2 (R00268, EC 1.1.1.42). Catalysed by isocitrate dehydrogenase: icd. Alternatively: Isocitrate + NADP+ <=> 2-Oxoglutarate + CO2 + NADPH + H+ (R00267, EC 1.1.1.42). Catalysed by isocitrate dehydrogenase: icd.

Pyruvate oxidation, pyruvate => acetyl-CoA (module M00307, complete in this genome)
Step 1: Pyruvate + Thiamin diphosphate => 2-(alpha-Hydroxyethyl)thiamine diphosphate. Reaction R00014. No gene is listed for this step.
Step 2: 2-(alpha-Hydroxyethyl)thiamine diphosphate + Enzyme N6-(lipoyl)lysine => [Dihydrolipoyllysine-residue acetyltransferase] S-acetyldihydrolipoyllysine + Thiamin diphosphate. Reaction R03270. No gene is listed for this step.
Step 3: [Dihydrolipoyllysine-residue acetyltransferase] S-acetyldihydrolipoyllysine => Acetyl-CoA + Enzyme N6-(dihydrolipoyl)lysine. Acetyl-CoA + Enzyme N6-(dihydrolipoyl)lysine <=> CoA + [Dihydrolipoyllysine-residue acetyltransferase] S-acetyldihydrolipoyllysine (R02569, EC 2.3.1.12). Catalysed by pyruvate dehydrogenase E2 component (dihydrolipoyllysine-residue acetyltransferase): pdhA (Clst_0828).
- Alternative to steps 1-3: Pyruvate => Acetyl-CoA. Pyruvate + CoA + NAD+ <=> Acetyl-CoA + CO2 + NADH + H+ (R00209, EC 1.2.1.104). Catalysed by dihydrolipoyl dehydrogenase: pdhD; pyruvate dehydrogenase E2 component (dihydrolipoyllysine-residue acetyltransferase): pdhA. Alternatively: 2 Reduced ferredoxin + Acetyl-CoA + CO2 + 2 H+ <=> 2 Oxidized ferredoxin + Pyruvate + CoA (R01196, EC 1.2.7.1, 1.2.7.11). Catalysed by 2-oxoglutarate/2-oxoacid ferredoxin oxidoreductase subunit alpha: Clst_1201; 2-oxoglutarate/2-oxoacid ferredoxin oxidoreductase subunit beta: Clst_1202; pyruvate-ferredoxin/flavodoxin oxidoreductase: por1 (Clst_0646), por2 (Clst_1401). Alternatively: Pyruvate + CoA + Oxidized flavodoxin <=> Acetyl-CoA + CO2 + Reduced flavodoxin (R10866, EC 1.2.8.1). Catalysed by pyruvate-ferredoxin/flavodoxin oxidoreductase: por1, por2.
Step 4: Enzyme N6-(dihydrolipoyl)lysine => Enzyme N6-(lipoyl)lysine. Enzyme N6-(dihydrolipoyl)lysine + NAD+ <=> Enzyme N6-(lipoyl)lysine + NADH + H+ (R07618, EC 1.8.1.4). Catalysed by dihydrolipoyl dehydrogenase: pdhD.

Cysteine biosynthesis, serine => cysteine (module M00021, complete in this genome)
Step 1: L-Serine => O-Acetyl-L-serine. L-Serine + Acetyl-CoA <=> O-Acetyl-L-serine + CoA (R00586, EC 2.3.1.30). Catalysed by serine O-acetyltransferase: Clst_0249.
Step 2: O-Acetyl-L-serine + Hydrogen sulfide => L-Cysteine. O-Acetyl-L-serine + Hydrogen sulfide <=> L-Cysteine + Acetate (R00897, EC 2.5.1.47). Catalysed by cysteine synthase: Clst_1889.

Phosphate acetyltransferase-acetate kinase pathway, acetyl-CoA => acetate (module M00579, complete in this genome)
Step 1: Acetyl-CoA <=> Acetyl phosphate. Acetyl-CoA + Orthophosphate <=> CoA + Acetyl phosphate (R00230, EC 2.3.1.8). Catalysed by phosphate acetyltransferase: pta (Clst_1242).
Step 2: Acetyl phosphate <=> Acetate. ATP + Acetate <=> ADP + Acetyl phosphate (R00315, EC 2.7.2.1). Catalysed by acetate kinase: ackA (Clst_1243).

Pentose phosphate pathway (Pentose phosphate cycle) (module M00004, partly present)
Step 1: beta-D-Glucose 6-phosphate => D-Glucono-1,5-lactone 6-phosphate. beta-D-Glucose 6-phosphate + NADP+ <=> D-Glucono-1,5-lactone 6-phosphate + NADPH + H+ (R02736, EC 1.1.1.363, 1.1.1.49). Catalysed by glucose-6-phosphate 1-dehydrogenase: zwf (Clst_1190). Alternatively: beta-D-Glucose 6-phosphate + NAD+ <=> D-Glucono-1,5-lactone 6-phosphate + NADH + H+ (R10907, EC 1.1.1.363). Catalysed by glucose-6-phosphate 1-dehydrogenase: zwf.
Step 2: D-Glucono-1,5-lactone 6-phosphate => 6-Phospho-D-gluconate. Reaction R02035. No gene is listed for this step.
Step 3: 6-Phospho-D-gluconate => D-Ribulose 5-phosphate. 6-Phospho-D-gluconate + NADP+ <=> D-Ribulose 5-phosphate + CO2 + NADPH + H+ (R01528, EC 1.1.1.44). Catalysed by 6-phosphogluconate dehydrogenase: gnd (Clst_2416). Alternatively: 6-Phospho-D-gluconate + NAD+ <=> D-Ribulose 5-phosphate + CO2 + NADH + H+ (R10221, EC 1.1.1.343). Catalysed by 6-phosphogluconate dehydrogenase: gnd.
Step 4: D-Ribulose 5-phosphate <=> D-Xylulose 5-phosphate (R01529, EC 5.1.3.1). Catalysed by ribulose-phosphate 3-epimerase: rpe (Clst_1970).
Step 5: From the product of step 3: D-Ribulose 5-phosphate <=> D-Ribose 5-phosphate. D-Ribose 5-phosphate <=> D-Ribulose 5-phosphate (R01056, EC 5.3.1.6). Catalysed by ribose 5-phosphate isomerase B: rpiB (Clst_2453).
Step 6: D-Ribose 5-phosphate + D-Xylulose 5-phosphate <=> Sedoheptulose 7-phosphate + D-Glyceraldehyde 3-phosphate. Sedoheptulose 7-phosphate + D-Glyceraldehyde 3-phosphate <=> D-Ribose 5-phosphate + D-Xylulose 5-phosphate (R01641, EC 2.2.1.1). Catalysed by transketolase: trkA1 (Clst_1011), trkB1 (Clst_1012), trkB2 (Clst_2184), trkA2 (Clst_2185).
Step 7: Sedoheptulose 7-phosphate + D-Glyceraldehyde 3-phosphate <=> D-Erythrose 4-phosphate + D-Fructose 6-phosphate. Reaction R08575. No gene is listed for this step.
Step 8: D-Erythrose 4-phosphate + D-Xylulose 5-phosphate <=> D-Fructose 6-phosphate + D-Glyceraldehyde 3-phosphate. D-Fructose 6-phosphate + D-Glyceraldehyde 3-phosphate <=> D-Erythrose 4-phosphate + D-Xylulose 5-phosphate (R01067, EC 2.2.1.1). Catalysed by transketolase: trkA1, trkB1, trkB2, trkA2.
Step 9: D-Fructose 6-phosphate <=> alpha-D-Glucose 6-phosphate. Reaction R13199 (gpi), as in step 2 of module M00001.
Step 10: alpha-D-Glucose 6-phosphate <=> beta-D-Glucose 6-phosphate (R02739, EC 5.3.1.9). Catalysed by glucose-6-phosphate isomerase: gpi.

Reductive acetyl-CoA pathway (Wood-Ljungdahl pathway) (module M00377, partly present)
Step 1: CO2 <=> CO. CO + H2O + 2 Oxidized ferredoxin <=> CO2 + 2 Reduced ferredoxin + 2 H+ (R07157, EC 1.2.7.4). Catalysed by anaerobic carbon-monoxide dehydrogenase catalytic subunit: Clst_1883.
Step 2: From the substrate of step 1: CO2 => Formate. Reaction R00134 or R12754. No gene is listed for this step.
Step 3: Formate + Tetrahydrofolate => 10-Formyltetrahydrofolate. Tetrahydrofolate + Formate + ATP <=> ADP + Orthophosphate + 10-Formyltetrahydrofolate (R00943, EC 6.3.4.3). Catalysed by formate--tetrahydrofolate ligase: Clst_0105.
Step 4: 10-Formyltetrahydrofolate => 5,10-Methenyltetrahydrofolate. 5,10-Methenyltetrahydrofolate + H2O <=> 10-Formyltetrahydrofolate + H+ (R01655, EC 3.5.4.9). Catalysed by methylenetetrahydrofolate dehydrogenase (NADP+) / methenyltetrahydrofolate cyclohydrolase: Clst_1414.
Step 5: 5,10-Methenyltetrahydrofolate => 5,10-Methylenetetrahydrofolate. 5,10-Methylenetetrahydrofolate + NADP+ <=> 5,10-Methenyltetrahydrofolate + NADPH (R01220, EC 1.5.1.5). Catalysed by methylenetetrahydrofolate dehydrogenase (NADP+) / methenyltetrahydrofolate cyclohydrolase: Clst_1414.
Step 6: 5,10-Methylenetetrahydrofolate => 5-Methyltetrahydrofolate. 5-Methyltetrahydrofolate + NAD+ <=> 5,10-Methylenetetrahydrofolate + NADH + H+ (R07168, EC 1.5.1.54). Catalysed by methylenetetrahydrofolate reductase (NADH): Clst_2370.
Step 7: CO + 5-Methyltetrahydrofolate => Tetrahydrofolate + Acetyl-CoA. Reaction R02289 then R08433 or R10243. No gene is listed for this step.

Semi-phosphorylative Entner-Doudoroff pathway, gluconate => glycerate-3P (module M00308, partly present)
Step 1: D-Gluconic acid => 2-Dehydro-3-deoxy-D-gluconate. Reaction R01538. No gene is listed for this step.
Step 2: 2-Dehydro-3-deoxy-D-gluconate => 2-Dehydro-3-deoxy-6-phospho-D-gluconate. ATP + 2-Dehydro-3-deoxy-D-gluconate <=> ADP + 2-Dehydro-3-deoxy-6-phospho-D-gluconate (R01541, EC 2.7.1.45). Catalysed by 2-dehydro-3-deoxygluconokinase: gck1 (Clst_0783), gck2 (Clst_2417).
Step 3: 2-Dehydro-3-deoxy-6-phospho-D-gluconate <=> D-Glyceraldehyde 3-phosphate + Pyruvate (R05605, EC 4.1.2.14). Catalysed by 2-dehydro-3-deoxyphosphogluconate aldolase / (4S)-4-hydroxy-2-oxoglutarate aldolase: eda (Clst_0782).
Step 4: D-Glyceraldehyde 3-phosphate <=> 3-Phospho-D-glyceroyl phosphate. Reaction R01061 (gap), as in step 6 of module M00001.
Step 5: 3-Phospho-D-glyceroyl phosphate <=> 3-Phospho-D-glycerate. Reaction R01512 (pgk), as in step 7 of module M00001.

Serine biosynthesis, glycerate-3P => serine (module M00020, partly present)
Step 1: 3-Phospho-D-glycerate => 3-Phosphonooxypyruvate. 3-Phospho-D-glycerate + NAD+ <=> 3-Phosphonooxypyruvate + NADH + H+ (R01513, EC 1.1.1.95). Catalysed by D-3-phosphoglycerate dehydrogenase / 2-oxoglutarate reductase: Clst_1102.
Step 2: 3-Phosphonooxypyruvate => O-Phospho-L-serine. O-Phospho-L-serine + 2-Oxoglutarate <=> 3-Phosphonooxypyruvate + L-Glutamate (R04173, EC 2.6.1.52). Catalysed by phosphoserine aminotransferase: Clst_0483.
Step 3: O-Phospho-L-serine => L-Serine. Reaction R00582. No gene is listed for this step.

Further reactions
- Fumarate <=> (S)-Malate. (S)-Malate <=> Fumarate + H2O (R01082, EC 4.2.1.2). Catalysed by fumarate hydratase subunit alpha: Clst_1116; fumarate hydratase subunit beta: Clst_1198.
- D-Erythrose 4-phosphate + Glycerone phosphate => Sedoheptulose 1,7-bisphosphate. Sedoheptulose 1,7-bisphosphate <=> Glycerone phosphate + D-Erythrose 4-phosphate (R01829, EC 4.1.2.13). Catalysed by fructose-bisphosphate aldolase, class II: fba.
- Pyruvate => Phosphoenolpyruvate. ATP + Pyruvate + Orthophosphate <=> AMP + Phosphoenolpyruvate + Diphosphate (R00206, EC 2.7.9.1). Catalysed by pyruvate, orthophosphate dikinase: ppdK (Clst_1933).
- Succinyl-CoA <=> 2-Oxoglutarate. 2 Reduced ferredoxin + Succinyl-CoA + CO2 + 2 H+ <=> 2 Oxidized ferredoxin + 2-Oxoglutarate + CoA (R01197, EC 1.2.7.11, 1.2.7.3). Catalysed by 2-oxoglutarate/2-oxoacid ferredoxin oxidoreductase subunit alpha: Clst_1201; 2-oxoglutarate/2-oxoacid ferredoxin oxidoreductase subunit beta: Clst_1202; 2-oxoglutarate ferredoxin oxidoreductase subunit delta: Clst_1200; 2-oxoglutarate ferredoxin oxidoreductase subunit gamma: Clst_1203.
- Glycine => L-Serine. 5,10-Methylenetetrahydrofolate + Glycine + H2O <=> Tetrahydrofolate + L-Serine (R00945, EC 2.1.2.1). Catalysed by glycine hydroxymethyltransferase: Clst_0736.
- Hydroxypyruvate => D-Glycerate. D-Glycerate + NAD+ <=> Hydroxypyruvate + NADH + H+ (R01388, EC 1.1.1.29). Catalysed by glycerate dehydrogenase: Clst_0307.
- (S)-Malate <=> Pyruvate. (S)-Malate + NAD+ <=> Pyruvate + CO2 + NADH + H+ (R00214, EC 1.1.1.38). Catalysed by malate dehydrogenase (oxaloacetate-decarboxylating): mae (Clst_2613).
- D-Ribose 5-phosphate <=> 5-Phospho-alpha-D-ribose 1-diphosphate. ATP + D-Ribose 5-phosphate <=> AMP + 5-Phospho-alpha-D-ribose 1-diphosphate (R01049, EC 2.7.6.1). Catalysed by ribose-phosphate pyrophosphokinase: Clst_1352, Clst_2394.
- 2-Oxoglutarate => Succinyl-CoA. 2-Oxoglutarate + CoA + NAD+ <=> Succinyl-CoA + CO2 + NADH + H+ (R08549, EC 1.2.1.105). Catalysed by dihydrolipoyl dehydrogenase: pdhD.
- alpha-D-Glucose 6-phosphate <=> beta-D-Fructose 6-phosphate (R02740, EC 5.3.1.9). Catalysed by glucose-6-phosphate isomerase: gpi.

Modules complete in this genome
- Cysteine biosynthesis, serine => cysteine (M00021)
- Citrate cycle, first carbon oxidation, oxaloacetate => 2-oxoglutarate (M00010)
- Glycolysis, core module involving three-carbon compounds (M00002)
- PRPP biosynthesis, ribose-5P => PRPP (M00005)
- Glycolysis (Embden-Meyerhof pathway), glucose => pyruvate (M00001)
- Glycine cleavage system (M00621)
- Phosphate acetyltransferase-acetate kinase pathway, acetyl-CoA => acetate (M00579)
- Pyruvate oxidation, pyruvate => acetyl-CoA (M00307)
